AGORA2 Helicobacter pylori GAM260Bi: Glutamate metabolism
Organism: Helicobacter pylori GAM260Bi
7 reactions and 8 genes.
Reactions are grouped by the subsystem they have in other AGORA2 strains.

- D-Glutamate ⇌ L-glutamate in the cytoplasm. glutamate racemase (EC 5.1.1.3), encoded by 1159045.3.1324.peg.
- ATP + L-glutamate + H+ ⇌ ADP + L-Glutamyl 1-phosphate in the cytoplasm. ATP:L-glutamate 1-phosphotransferase, encoded by HMPREF1417_RS07080 or WP_001953531.1.
- ATP + L-glutamate + Ammonium → ADP + L-glutamine + H+ + phosphate in the cytoplasm. Glutamine Synthetase (EC 6.3.1.2), encoded by 1159045.3.569_18.peg.
- L-glutamate + H+ → 4-Aminobutanoate + CO2 in the cytoplasm. Glutamate Decarboxylase (EC 4.1.1.15), encoded by HMPREF1417_RS08705 or WP_001158543.1.
- L-glutamate + H2O + NADP+ ⇌ 2-Oxoglutarate + H+ + NADPH + Ammonium in the cytoplasm. glutamate dehydrogenase (NADP) (EC 1.4.1.4), encoded by 1159045.3.162_8.peg.
- 1-Pyrroline-5-carboxylate + 2 H2O + NAD+ → L-glutamate + H+ + NADH in the cytoplasm. 1-pyrroline-5-carboxylate dehydrogenase (EC 1.5.1.12), encoded by HMPREF1417_RS03445.
- L-Glutamate 5-semialdehyde + H2O + NAD+ → L-glutamate + 2 H+ + NADH in the cytoplasm. 1-pyrroline-5-carboxylate dehydrogenase (EC 1.5.1.12), encoded by HMPREF1417_RS03445.